One subsystem of Generated from BioCyc Pathway/Genome Database (SystemsBioinformatics/pub-data), a genome-scale metabolic model of Pseudomonas putida KT2440: 8 reactions and 6 genes.

- all-trans-octaprenyl diphosphate + 4-hydroxybenzoate → 3-octaprenyl-4-hydroxybenzoate + diphosphate in the CCO-CYTOSOL. 4OHBENZOATE-OCTAPRENYLTRANSFER-RXN (EC 2.5.1.39), encoded by PP_5318. BIOCYC: 4OHBENZOATE-OCTAPRENYLTRANSFER-RXN
- 3-octaprenyl-4-hydroxybenzoate + H+ → 2-octaprenylphenol + CO2 in the CCO-CYTOSOL. 3-OCTAPRENYL-4-OHBENZOATE-DECARBOX-RXN (EC 4.1.1.98), encoded by PP_5213. BIOCYC: 3-OCTAPRENYL-4-OHBENZOATE-DECARBOX-RXN
- 2-octaprenylphenol + NADPH + oxygen + H+ → 3-(all-trans-octaprenyl)benzene-1,2-diol + NADP+ + H2O in the CCO-CYTOSOL. 2-OCTAPRENYLPHENOL-HYDROX-RXN (EC 1.14.13.-), encoded by PP_5013. BIOCYC: 2-OCTAPRENYLPHENOL-HYDROX-RXN
- 3-(all-trans-octaprenyl)benzene-1,2-diol + S-adenosyl-L-methionine → 2-methoxy-6-(all-trans-octaprenyl)phenol + S-adenosyl-L-homocysteine + H+ in the CCO-CYTOSOL. 2-OCTAPRENYL-6-OHPHENOL-METHY-RXN (EC 2.1.1.222), encoded by PP_1765. BIOCYC: 2-OCTAPRENYL-6-OHPHENOL-METHY-RXN
- 2-methoxy-6-(all-trans-octaprenyl)phenol + NADPH + oxygen + H+ → 2-methoxy-6-all trans-octaprenyl-1,4-benzoquinol + NADP+ + H2O in the CCO-CYTOSOL. 2-OCTAPRENYL-6-METHOXYPHENOL-HYDROX-RXN (EC 1.14.13.-), encoded by PP_5199. BIOCYC: 2-OCTAPRENYL-6-METHOXYPHENOL-HYDROX-RXN
- 2-methoxy-6-all trans-octaprenyl-1,4-benzoquinol + S-adenosyl-L-methionine → 6-methoxy-3-methyl-2-all-trans-octaprenyl-1,4-benzoquinol + S-adenosyl-L-homocysteine + H+ in the CCO-CYTOSOL. 2-OCTAPRENYL-METHOXY-BENZOQ-METH-RXN (EC 2.1.1.201), encoded by PP_5011. BIOCYC: 2-OCTAPRENYL-METHOXY-BENZOQ-METH-RXN
- 6-methoxy-3-methyl-2-all-trans-octaprenyl-1,4-benzoquinol + a reduced electron acceptor + oxygen → 3-demethylubiquinol-8 + an oxidized electron acceptor + H2O in the CCO-CYTOSOL. 2-octaprenyl-3-methyl-6-methoxy-1,4-benzoquinol hydroxylase (EC 1.14.99.-), no gene assigned. BIOCYC: OCTAPRENYL-METHYL-METHOXY-BENZOQ-OH-RXN
- 3-demethylubiquinol-8 + S-adenosyl-L-methionine → S-adenosyl-L-homocysteine + ubiquinol-8 + H+ in the CCO-CYTOSOL. 3-Dimethylubiquinonol 3-methyltransferase (EC 2.1.1.64), encoded by PP_1765. BIOCYC: DHHB-METHYLTRANSFER-RXN

Genes: PP_1765, PP_5318, PP_5213, PP_5199, PP_5013, PP_5011

Subsystem: ubiquinol-8 biosynthesis (prokaryotic)